One subsystem of 445970.5 (emmamglass/ProbioticsAndWomensHealth), a genome-scale metabolic model of Alistipes putredinis DSM 17216: 4 reactions and 5 genes.
The model file names no subsystems; reactions are grouped by the subsystem or pathway that their identifiers have in BiGG, VMH, KEGG or MetaCyc, so a group may be only a fragment of its pathway.
The model names genes by KEGG entries, such as afd:Alfi_2812. These are probably homologs, not this organism's own genes.

- Glycerone-phosphate → 2-Oxopropanal + Phosphate in the cytosol. Glycerone-Phosphate Phosphate-Lyase (Methylglyoxal-Forming) (EC 4.2.3.3), encoded by afd:Alfi_2812.
- NADPH + H+ + 2-Oxopropanal ⇌ Acetol + NADP in the cytosol. R02528 (EC 1.1.1.-), encoded by boa:Bovatus_01214.
- Acetate + Acetoacetyl-CoA ⇌ Acetyl-CoA + Acetoacetate in the cytosol. Acetoacetyl-CoA:acetate CoA-transferase (EC 2.8.3.-, 2.8.3.8), encoded by osp:Odosp_3178 or osp:Odosp_3169.
- Propionate + ATP ⇌ Propionyl phosphate + ADP in the cytosol. ATP:propanoate phosphotransferase (EC 2.7.2.1, 2.7.2.15), encoded by ash:AL1_14100.

Subsystem: Propanoate metabolism